coumarin biosynthesis (via 2-coumarate) in an organism or community that the file does not name
Subsystem of metaCyc (sthiele/pyasp), a genome-scale metabolic model of an organism or community that the file does not name. It holds 4 reactions.
The model file names no subsystems; reactions are grouped by the subsystem or pathway that their identifiers have in BiGG, VMH, KEGG or MetaCyc, so a group may be only a fragment of its pathway.

reaction | equation | compartment | EC | gene rule | PMID
TRANS-CINNAMATE-2-MONOOXYGENASE-RXN: trans-Cinnamate,NADPH:oxygen oxidoreductase (2-hydroxylating) | H+: H + trans-cinnamate: C9H7O2 + oxygen: O2 + NADPH: C21H26N7O17P3 <=> H2O: H2O + NADP+: C21H25N7O17P3 + 2-coumarate: C9H7O3 | CCO-CYTOSOL | - | - | -
RXN-8037: rxn03403 | H+: H + coumarinate: C9H7O3 <=> coumarin: C9H6O2 + H2O: H2O | CCO-CYTOSOL | - | - | -
RXN-8036: beta-D-Glucosyl-2-coumarinate glucohydrolase | cis-coumarinic acid-beta-D-glucoside: C15H17O8 + H2O: H2O <=> coumarinate: C9H7O3 + beta-D-glucose: C6H12O6 | CCO-CYTOSOL | - | - | -
RXN-8035: rxn03203 | trans-beta-D-Glucosyl-2-hydroxycinnamate: C15H17O8 <=> cis-coumarinic acid-beta-D-glucoside: C15H17O8 | CCO-CYTOSOL | - | - | -